One subsystem of YL44 (AGStecher/OMM12-Resource), a genome-scale metabolic model of Akkermansia muciniphila: 4 reactions and 1 gene.

- D-glucose-6-phosphate <-> D-fructose-6-phosphate in the cytosol. D-glucose-6-phosphate aldose-ketose-isomerase (EC 5.3.1.9), encoded by QQR34054_1. KEGG R00771; MetaNetX MNXR106678.
- beta-D-Glucose 6-phosphate <-> D-fructose-6-phosphate in the cytosol. beta-D-Glucose 6-phosphate ketol-isomerase (EC 5.3.1.9), encoded by QQR34054_1.
- D-glucose-6-phosphate <-> beta-D-Glucose 6-phosphate in the cytosol. alpha-D-Glucose 6-phosphate ketol-isomerase (EC 5.3.1.9), encoded by QQR34054_1.
- 6-O-phosphonato-alpha-D-glucopyranose <-> 6-O-phosphonato-beta-D-fructofuranose in the cytosol. alpha-D-Glucose 6-phosphate ketol-isomerase (EC 5.3.1.9), encoded by QQR34054_1.

Subsystem: 1,5-anhydrofructose degradation